Histidine metabolism - Stenotrophomonas sp. LM091
KEGG pathway slm00340
Organism: Stenotrophomonas sp. LM091 (Prokaryotes > Bacteria > other Gammaproteobacteria > Stenotrophomonas)
Genes are placed on KEGG's reference pathway by orthology. The organism may not use every step.
Class: Metabolism > Amino acid metabolism

[Histidine biosynthesis, PRPP => histidine (module M00026, complete in this genome)]
1. 5-Phospho-alpha-D-ribose 1-diphosphate <=> 1-(5-Phospho-D-ribosyl)-ATP. 1-(5-Phospho-D-ribosyl)-ATP + Diphosphate <=> ATP + 5-Phospho-alpha-D-ribose 1-diphosphate (R01071, EC 2.4.2.17). Catalysed by ATP phosphoribosyltransferase: BIZ42_18065.
2. 1-(5-Phospho-D-ribosyl)-ATP => Phosphoribosyl-AMP. 1-(5-Phospho-D-ribosyl)-ATP + H2O <=> Phosphoribosyl-AMP + Diphosphate (R04035, EC 3.6.1.31). Catalysed by phosphoribosyl-AMP cyclohydrolase / phosphoribosyl-ATP pyrophosphohydrolase: BIZ42_18100.
3. Phosphoribosyl-AMP => 5-(5-Phospho-D-ribosylaminoformimino)-1-(5-phosphoribosyl)-imidazole-4-carboxamide. Phosphoribosyl-AMP + H2O <=> 5-(5-Phospho-D-ribosylaminoformimino)-1-(5-phosphoribosyl)-imidazole-4-carboxamide (R04037, EC 3.5.4.19). Catalysed by phosphoribosyl-AMP cyclohydrolase / phosphoribosyl-ATP pyrophosphohydrolase: BIZ42_18100.
4. 5-(5-Phospho-D-ribosylaminoformimino)-1-(5-phosphoribosyl)-imidazole-4-carboxamide <=> N-(5'-Phospho-D-1'-ribulosylformimino)-5-amino-1-(5''-phospho-D-ribosyl)-4-imidazolecarboxamide (R04640, EC 5.3.1.16). Catalysed by phosphoribosylformimino-5-aminoimidazole carboxamide ribotide isomerase: BIZ42_18090.
5. N-(5'-Phospho-D-1'-ribulosylformimino)-5-amino-1-(5''-phospho-D-ribosyl)-4-imidazolecarboxamide => D-erythro-1-(Imidazol-4-yl)glycerol 3-phosphate. N-(5'-Phospho-D-1'-ribulosylformimino)-5-amino-1-(5''-phospho-D-ribosyl)-4-imidazolecarboxamide + L-Glutamine <=> D-erythro-1-(Imidazol-4-yl)glycerol 3-phosphate + 1-(5'-Phosphoribosyl)-5-amino-4-imidazolecarboxamide + L-Glutamate (R04558, EC 4.3.2.10). Catalysed by imidazole glycerol-phosphate synthase subunit HisF: BIZ42_18095; imidazole glycerol-phosphate synthase subunit HisH: BIZ42_18085.
6. D-erythro-1-(Imidazol-4-yl)glycerol 3-phosphate => 3-(Imidazol-4-yl)-2-oxopropyl phosphate. D-erythro-1-(Imidazol-4-yl)glycerol 3-phosphate <=> 3-(Imidazol-4-yl)-2-oxopropyl phosphate + H2O (R03457, EC 4.2.1.19). Catalysed by imidazoleglycerol-phosphate dehydratase / histidinol-phosphatase: BIZ42_18080.
7. 3-(Imidazol-4-yl)-2-oxopropyl phosphate <=> L-Histidinol phosphate. L-Histidinol phosphate + 2-Oxoglutarate <=> 3-(Imidazol-4-yl)-2-oxopropyl phosphate + L-Glutamate (R03243, EC 2.6.1.9). Catalysed by histidinol-phosphate aminotransferase: BIZ42_00940, BIZ42_02530, BIZ42_18075.
8. L-Histidinol phosphate => L-Histidinol. L-Histidinol phosphate + H2O <=> L-Histidinol + Orthophosphate (R03013, EC 3.1.3.15). Catalysed by imidazoleglycerol-phosphate dehydratase / histidinol-phosphatase: BIZ42_18080.
9. L-Histidinol => L-Histidinal. L-Histidinol + NAD+ <=> L-Histidinal + NADH + H+ (R03012, EC 1.1.1.23). Catalysed by histidinol dehydrogenase: BIZ42_18070.
10. L-Histidinal => L-Histidine. L-Histidinal + H2O + NAD+ <=> L-Histidine + NADH + H+ (R01163, EC 1.1.1.23). Catalysed by histidinol dehydrogenase: BIZ42_18070.

[Histidine degradation, histidine => N-formiminoglutamate => glutamate (module M00045, complete in this genome)]
1. L-Histidine => Urocanate. L-Histidine <=> Urocanate + Ammonia (R01168, EC 4.3.1.3). Catalysed by histidine ammonia-lyase: BIZ42_02420, BIZ42_08830.
2. Urocanate => 4-Imidazolone-5-propanoate. 4-Imidazolone-5-propanoate <=> Urocanate + H2O (R02914, EC 4.2.1.49). Catalysed by urocanate hydratase: BIZ42_02430.
3. 4-Imidazolone-5-propanoate => N-Formimino-L-glutamate. 4-Imidazolone-5-propanoate + H2O <=> N-Formimino-L-glutamate (R02288, EC 3.5.2.7). Catalysed by imidazolonepropionase: BIZ42_02415.
4. N-Formimino-L-glutamate => N-Formyl-L-glutamate. N-Formimino-L-glutamate + H2O <=> N-Formyl-L-glutamate + Ammonia (R02286, EC 3.5.3.13). Catalysed by formimidoylglutamate deiminase: BIZ42_02410.
5. N-Formyl-L-glutamate => L-Glutamate. N-Formyl-L-glutamate + H2O <=> Formate + L-Glutamate (R00525, EC 3.5.1.68). Catalysed by N-formylglutamate deformylase: BIZ42_02425.

[Further reactions]
L-Histidine => Hercynine. L-Histidine + 3 S-Adenosyl-L-methionine + H+ <=> Hercynine + 3 S-Adenosyl-L-homocysteine (R01169, EC 2.1.1.44). Catalysed by L-histidine Nalpha-methyltransferase: BIZ42_09260.

[Modules complete in this genome]
Histidine biosynthesis, PRPP => histidine (M00026)
Histidine degradation, histidine => N-formiminoglutamate => glutamate (M00045)
